One subsystem of AGORA2 Propionibacterium sp 409 HC1, a genome-scale metabolic model of Propionibacterium sp 409 HC1, version 2.01: 6 reactions and 5 genes.
Reactions are grouped by the subsystem they have in other AGORA2 strains.

1. glucuronate isomerase (D-glucuronate), EC 5.3.1.12
   D-glucuronate <=> D-Fructuronate  (cytoplasm)
   Genes: HMPREF9947_RS08400

2. Mannonate oxidoreductase, EC 1.1.1.57
   D-Mannonate + NAD+ <=> D-Fructuronate + H+ + NADH  (cytoplasm)
   Genes: HMPREF9947_RS08405

3. glucuronate isomerase (D-galacturonate), EC 5.3.1.12
   D-Galacturonate <=> D-Tagaturonate  (cytoplasm)
   Genes: HMPREF9947_RS08400

4. D-mannonate hydrolyase, EC 4.2.1.8
   D-Mannonate => 2-Dehydro-3-deoxy-D-gluconate + H2O  (cytoplasm)
   Genes: HMPREF9947_RS08410

5. 2-dehydro-3-deoxygluconokinase, EC 2.7.1.178, 2.7.1.45
   2-Dehydro-3-deoxy-D-gluconate + ATP => 2-Dehydro-3-deoxy-D-gluconate 6-phosphate + ADP + H+  (cytoplasm)
   Genes: HMPREF9947_RS01820

6. L-ribulose-phosphate 4-epimerase, EC 5.1.3.4
   L-Ribulose 5-phosphate <=> D-xylulose 5-phosphate(2-)  (cytoplasm)
   Genes: HMPREF9947_RS04355

Subsystem: Pentose and glucuronate interconversions